EMBL GEMs Pseudoxanthomonas suwonensis J47: Fatty Acid Degradation
Organism: Pseudoxanthomonas suwonensis J47
3 reactions and 3 genes.
The model file names no subsystems; reactions are grouped by the subsystem or pathway that their identifiers have in BiGG, VMH, KEGG or MetaCyc, so a group may be only a fragment of its pathway.

1. Acyl-CoA dehydrogenase (butanoyl-CoA), EC 1.3.99.2
   Crotonoyl-CoA + H+ + NADH -> Butanoyl-CoA + NAD+  (cytosol)
   Genes: WP_028918910.1

2. Acyl-CoA dehydrogenase (hexanoyl-CoA), EC 1.3.1.44
   H+ + Trans-Hex-2-enoyl-CoA + NADH -> Hexanoyl-CoA (n-C6:0CoA) + NAD+  (cytosol)
   Genes: WP_028918910.1 or WP_028928127.1

3. Fatty acid  CoA ligase  tetradecanoate
   ATP + CoA + Tetradecanoate (n-C14:0) -> AMP + Diphosphate + Tetradecanoyl-CoA (n-C14:0CoA)  (cytosol)
   Genes: WP_037060779.1